One subsystem of Lactobacillus delbrueckii subsp. bulgaricus PB2003/044-T3-4 (Tjmoutinho/Lactobacillus), a genome-scale metabolic model of Lactobacillus delbrueckii subsp. bulgaricus: 7 reactions and 5 genes.
The model file names no subsystems; reactions are grouped by the subsystem or pathway that their identifiers have in BiGG, VMH, KEGG or MetaCyc, so a group may be only a fragment of its pathway.

reaction | equation | compartment | EC | gene rule | PMID
UDP-N-acetylmuramoyl-L-alanyl-D-glutamate:L-lysine gamma-ligase (ADP-forming) | ATP + L-Lysine + UDP-N-acetylmuramoyl-L-alanyl-D-glutamate <-> ADP + Phosphate + H+ + UDP-N-acetylmuramoyl-L-alanyl-D-glutamyl-L-lysine | cytosol | 6.3.2.7 | 784613_._4_._peg_._1483 | -
Undecaprenyl-diphosphate phosphohydrolase | H2O + Bactoprenyl diphosphate -> Phosphate + 2 H+ + Undecaprenylphosphate | cytosol | 3.6.1.27 | 784613_._4_._peg_._1464 | -
UDPMurAc(oyl-L-Ala-D-gamma-Glu-L-Lys-D-Ala-D-Ala):undecaprenyl-phosphate phospho-N-acetylmuramoyl-pentapeptide-transferase | Undecaprenylphosphate + UDPMurAc(oyl-L-Ala-D-gamma-Glu-L-Lys-D-Ala-D-Ala) <-> UMP + MurAc(oyl-L-Ala-D-gamma-Glu-L-Lys-D-Ala-D-Ala)-diphospho- undecaprenol | cytosol | 2.7.8.13 | 784613_._4_._peg_._167 | -
UDP-N-acetylmuramoyl-L-alanyl-gamma-D-glutamyl-meso-2,6-diaminopimeloyl-D-alanyl-D-alanine:undecaprenyl-phosphate phospho-N-acetylmuramoyl-pentapeptide-transferase | Undecaprenylphosphate + UDP-N-acetylmuramoyl-L-alanyl-D-glutamyl-6-carboxy-L-lysyl-D-alanyl- D-alanine <-> UMP + Undecaprenyl-diphospho-N-acetylmuramoyl-L-alanyl-D-glutamyl-meso-2-6-diaminopimeloyl-D-alanyl-D-alanine | cytosol | 2.7.8.13 | 784613_._4_._peg_._167 | -
UDP-N-acetyl-D-glucosamine:undecaprenyl-diphospho-N-acetylmuramoyl-L-alanyl-gamma-D-glutamyl-meso-2,6-diaminopimeloyl-D-alanyl-D-alanine 4-beta-N-acetylglucosaminlytransferase | UDP-N-acetylglucosamine + Undecaprenyl-diphospho-N-acetylmuramoyl-L-alanyl-D-glutamyl-meso-2-6-diaminopimeloyl-D-alanyl-D-alanine <-> UDP + Undecaprenyl-diphospho-N-acetylmuramoyl--N-acetylglucosamine-L-ala-D-glu-meso-2-6-diaminopimeloyl-D-ala-D-ala | cytosol | 2.4.1.227 | 784613_._4_._peg_._169 | -
UDP-N-acetyl-D-glucosamine:N-acetyl-alpha-D-muramyl(oyl-L-Ala-gamma-D-Glu-L-Lys-D-Ala-D-Ala)-diphosphoundecaprenol 4-beta-N-acetylglucosaminlytransferase | UDP-N-acetylglucosamine + MurAc(oyl-L-Ala-D-gamma-Glu-L-Lys-D-Ala-D-Ala)-diphospho- undecaprenol <-> UDP + Undecaprenyl-diphospho-N-acetylmuramoyl-(N-acetylglucosamine)-L-alanyl-gamma-D-glutamyl-L-lysyl-D-alanyl-D-alanine | cytosol | 2.4.1.227 | 784613_._4_._peg_._169 | -
Undecaprenyl-diphospho-N-acetylmuramoyl-(N-acetylglucosamine)-L-alanyl-gamma-D-glutamyl-L-lysyl-D-alanyl-D-alanine:ammonia ligase (ADP-forming) | ATP + NH3 + Undecaprenyl-diphospho-N-acetylmuramoyl-(N-acetylglucosamine)-L-alanyl-gamma-D-glutamyl-L-lysyl-D-alanyl-D-alanine -> ADP + Phosphate + H+ + Undecaprenyl-diphospho-N-acetylmuramoyl-(N-acetylglucosamine)-L-alanyl-D-isoglutaminyl-L-lysyl-D-alanyl-D-alanine | cytosol | 6.3.5.- | 784613_._4_._peg_._1489 | -

Genes: 784613_._4_._peg_._169, 784613_._4_._peg_._167, 784613_._4_._peg_._1483, 784613_._4_._peg_._1489, 784613_._4_._peg_._1464

Subsystem: Peptidoglycan biosynthesis